Pathway: Acarbose and validamycin biosynthesis - Mycobacterium tuberculosis UT205
KEGG pathway mtd00525
Organism: Mycobacterium tuberculosis UT205 (Prokaryotes > Bacteria > Actinomycetota > Mycobacterium)
Derived from the reference map by orthology, which does not show that the pathway is active here.
Class: Metabolism > Biosynthesis of other secondary metabolites

Reactions:
D-Glucose 1-phosphate => dTDP-glucose. dTTP + D-Glucose 1-phosphate <=> Diphosphate + dTDP-glucose (R02328, EC 2.7.7.24). Catalysed by glucose-1-phosphate thymidylyltransferase: rmlA (UDA_0334).
dTDP-glucose => dTDP-4-oxo-6-deoxy-D-glucose. dTDP-glucose <=> dTDP-4-oxo-6-deoxy-D-glucose + H2O (R06513, EC 4.2.1.46). Catalysed by dTDP-glucose 4,6-dehydratase: rmlB (UDA_3464), UDA_3784.
